One subsystem of curated_model_2017_09_19_13:35:42 (gulermalaria/iPfal17_curation), a genome-scale metabolic model of an organism or community that the file does not name: 8 reactions and 7 genes.
The model file names no subsystems; reactions are grouped by the subsystem or pathway that their identifiers have in BiGG, VMH, KEGG or MetaCyc, so a group may be only a fragment of its pathway.

reaction | equation | compartment | EC | gene rule | PMID
ornithine aminotransferase | 2_Oxoglutarate + Ornithine → L Glutamate 5 semialdehyde + L_Glutamate | cytoplasm | 2.6.1.13 | PFF0435w | -
amino-acid N-acetyltransferase | Acetyl_CoA + L_Glutamate → N Acetyl L glutamate + Coenzyme_A + H | cytoplasm | 2.3.1.1 | PFA0465c | -
pyrroline-5-carboxylate reductase | 1 Pyrroline 5 carboxylate + 2 H + Nicotinamide adenine dinucleotide phosphate reduced → Nicotinamide adenine dinucleotide phosphate + L_Proline | cytoplasm | 1.5.1.2 | MAL13P1_284 | -
membrane alanyl aminopeptidase | H2O + L_Prolinylglycine → Glycine + L_Proline | cytoplasm | - | MAL13P1_56 | -
Adenosylmethionine decarboxylase | S Adenosyl L methionine + H → S_Adenosylmethioninamine + CO2 | cytoplasm | 4.1.1.50 | PF10_0322 | -
spermidine synthase | S_Adenosylmethioninamine + Putrescine → 5_Methylthioadenosine + H + Spermidine | cytoplasm | 2.5.1.16 | PF11_0301 | -
Ornithine decarboxylase | H + Ornithine → CO2 + Putrescine | cytoplasm | 4.1.1.17 | PF10_0322 | -
Carbamoyl-phosphate synthase (glutamine-hydrolysing) | 2 ATP + L_Glutamine + H2O + Bicarbonate → 2 ADP + Carbamoyl_phosphate + L_Glutamate + 2 H + Phosphate | cytoplasm | 6.3.5.5 | PF13_0044 | -

Genes: PFF0435w, MAL13P1_284, PFA0465c, MAL13P1_56, PF10_0322, PF11_0301, PF13_0044

Subsystem: Arginine and proline metabolism